Unassigned in an organism or community that the file does not name
Subsystem of iECW_1372 (Elkiscoming/network-science), a genome-scale metabolic model of an organism or community that the file does not name. It holds 28 reactions and 37 genes.

reaction | equation | compartment | EC | gene rule | PMID
ACONIs: Aconitate isomerase (spontaneous) | Trans-Aconitate <=> Cis-Aconitate | cytosol | 5.3.3.7 | none (spontaneous) | -
ACONMT: Trans-aconitate methyltransferase | S-Adenosyl-L-methionine + Trans-Aconitate => S-Adenosyl-L-homocysteine + E-3-carboxy-2-pentenedioate 6-methyl ester | cytosol | 2.1.1.144 | tam | -
ALPATE160pp: Apolipoprotein N-acyltransferase (phosphatidylethanolamine, periplasm) | Applipoprotein + Phosphatidylethanolamine (dihexadecanoyl, n-C16:0) => Lipoprotein + 2-Acyl-sn-glycero-3-phosphoethanolamine (n-C16:0) | periplasm | - | lnt and lpp | -
ALPATG160pp: Apolipoprotein N-acyltransferase (phosphatidylglycerol, periplasm) | Phosphatidylglycerol (dihexadecanoyl, n-C16:0) + Applipoprotein => 2-Acyl-sn-glycero-3-phosphoglycerol (n-C16:0) + Lipoprotein | periplasm | - | lnt and lpp | -
ATPM: ATP maintenance requirement | H2O + ATP => Phosphate + H+ + ADP | cytosol | 3.6.1.15, 3.6.1.3, 3.6.1.5 | - | -
CAT: Catalase | 2 Hydrogen peroxide => 2 H2O + O2 | cytosol | 1.11.1.21, 1.11.1.6 | katE or katG | - Closed in the default model.
CBMKr: Carbamate kinase | ATP + CO2 + Ammonium <=> Carbamoyl phosphate + 2 H+ + ADP | cytosol | 2.7.2.2 | ybcF or yahI or yqeA | -
CHOLD: Choline dehydrogenase | Choline + NAD+ => NADH + Betaine aldehyde + H+ | cytosol | 1.1.1, 1.1.1.1 | betA | -
BETALDHx: Betaine-aldehyde dehydrogenase | H2O + Betaine aldehyde + NAD+ => Glycine betaine + 2 H+ + NADH | cytosol | 1.2.1.8 | betB | -
BETALDHy: Betaine-aldehyde dehydrogenase | H2O + NADP+ + Betaine aldehyde => NADPH + Glycine betaine + 2 H+ | cytosol | 1.2.1.8 | betB | -
CYANST: Cyanide sulfurtransferase | Hydrogen cyanide + Thiosulfate => Sulfite + H+ + Thiocyanate | cytosol | 2.8.1.1 | glpE | -
DSBAO1: DsbA protein reoxidation reaction (aerobic) | Ubiquinone-8 [cytosol] + Periplasmic protein disulfide isomerase I (reduced) [periplasm] => Ubiquinol-8 [cytosol] + Periplasmic protein disulfide isomerase I (oxidized) [periplasm] | several | - | dsbA and dsdB | -
DSBAO2: DsbA protein reoxidation reaction (anaerobic) | Menaquinone 8 [cytosol] + Periplasmic protein disulfide isomerase I (reduced) [periplasm] => Periplasmic protein disulfide isomerase I (oxidized) [periplasm] + Menaquinol 8 [cytosol] | several | - | dsbA and dsdB | -
DSBCGT: DsbC:glutathione thiotransferase | Protein disulfide isomerase II (oxidized) + 2 Reduced glutathione => Protein disulfide isomerase II (reduced) + Oxidized glutathione | periplasm | - | dsbC | -
DSBDR: DsbD reductase | Fused thiol:disulfide interchange protein (oxidized) + Reduced thioredoxin => Oxidized thioredoxin + Fused thiol:disulfide interchange protein (reduced) | cytosol | - | (dipZ and trxC) or (dipZ and trxA) | -
DSBGGT: DsbG:glutathione thiotransferase | Periplasmic disulfide isomerase/thiol-disulphide oxidase (oxidized) + 2 Reduced glutathione => Oxidized glutathione + Periplasmic disulfide isomerase/thiol-disulphide oxidase (reduced) | periplasm | - | dsbG | -
FLDR2: Flavodoxin reductase (NADPH) | 2 Flavodoxin semi oxidized + NADPH => 2 Flavodoxin reduced + H+ + NADP+ | cytosol | - | (fldA and fpr) or (fldB and fpr) | -
GRXR: Glutaredoxin reductase | Glutaredoxin (oxidized) + 2 Reduced glutathione => Glutaredoxin (reduced) + Oxidized glutathione | cytosol | 1.8.4.2 | grxB or grxC or grxD or grxA | -
GTHPi_copy1: Glutathione peridoxase | Hydrogen peroxide + 2 Reduced glutathione => 2 H2O + Oxidized glutathione | cytosol | 1.11.1.9 | btuE | -
HCO3E: HCO3 equilibration reaction | H2O + CO2 <=> Bicarbonate + H+ | cytosol | 4.2.1.1 | can or cynT | -
OXAMTC: Oxamate transcarbamoylase | Oxalureate + Phosphate => Carbamoyl phosphate + Oxamate | cytosol | 2.1.3.5 | - | -
PPTHpp: Phosphonate hydrogenase (periplasm) | H2O + Phosphonate => Phosphate + H2 | periplasm | - | phoA | -
SELNPS: Selenophosphate synthase | H2O + ATP + Selenide => Selenophosphate + AMP + Phosphate | cytosol | 2.7.9.3 | selD | -
SPODM: Superoxide dismutase | 2 Superoxide anion + 2 H+ => O2 + Hydrogen peroxide | cytosol | 1.15.1.1 | sodA or sodB | - Closed in the default model.
SPODMpp: Superoxide dismutase | 2 H+ + 2 Superoxide anion => O2 + Hydrogen peroxide | periplasm | 1.15.1.1 | sodC | - Closed in the default model.
THIORDXi: Hydrogen peroxide reductase (thioredoxin) | Hydrogen peroxide + Reduced thioredoxin => Oxidized thioredoxin + 2 H2O | cytosol | 1.11.1.15, 1.11.1.16 | (bcp and trxA) or (bcp and trxC) or btuE | -
URIC: Uricase | O2 + 2 H2O + Urate => Hydrogen peroxide + CO2 + Allantoin | cytosol | 1.7.3.3 | - | -
FLDR: Flavodoxin reductase (NADPH) | Flavodoxin (oxidized) - obsolete + NADPH + H+ => NADP+ + Flavodoxin (reduced) - obsolete | cytosol | 1.19.1.1, 1.19.1. | (ygfZ and bcsZ) or (fklB and bcsZ) | -

Genes: tam, lnt, lpp, betB, katE, katG, ybcF, yahI, yqeA, betA, glpE, dsbA, dsdB, dsbC, dipZ, trxC, trxA, dsbG, fldA, fpr, fldB, grxB, grxC, grxD, grxA, btuE, can, cynT, phoA, selD, sodA, sodB, sodC, bcp, ygfZ, bcsZ, fklB